AGORA2 Oligella urethralis DNF00040: genome-scale metabolic model of Oligella urethralis DNF00040 (version 2.01)
AGORA2 reconstructs the metabolism of human-associated microbes: drafts from KBase/ModelSEED refined with the DEMETER pipeline (Heinken et al. 2023, PMID 36658342).

The model has 1175 reactions, 1106 metabolites and 526 genes. Metabolites by compartment: cytoplasm 874, extracellular 116, periplasm 116.
Reactions are grouped by the subsystem they have in other AGORA2 strains.

Subsystems (reactions, genes):
- Transport, periplasmatic: 238, 0
- Fatty acid synthesis: 126, 15
- Exchange/demand reaction: 121, 107
- Glycerophospholipid metabolism: 117, 12
- Nucleotide interconversion: 44, 22
- Valine, leucine, and isoleucine metabolism: 32, 28
- Cell wall biosynthesis: 31, 17
- Lipopolysaccharide biosynthesis: 30, 13
- Folate metabolism: 21, 14
- Glycolysis/gluconeogenesis: 20, 20
- Citric acid cycle: 18, 13
- Peptide metabolism: 18, 3
- Terpenoid backbone biosynthesis: 18, 11
- Ubiquinone and other terpenoid-quinone biosynthesis: 16, 7
- Methionine and cysteine metabolism: 15, 12
- Pyruvate metabolism: 14, 18
- Glycine, serine, alanine, and threonine metabolism: 14, 16
- Arginine and proline metabolism: 12, 11
- NAD metabolism: 12, 9
- Purine synthesis: 11, 10
- Histidine metabolism: 11, 12
- CoA synthesis: 10, 8
- Respiration: 10, 5
- Phenylalanine metabolism: 10, 11
- Vitamin B6 metabolism: 9, 6
- Glutamate metabolism: 9, 7
- Tryptophan metabolism: 9, 11
- Vitamin B12 metabolism: 9, 2
- Thiamine metabolism: 9, 8
- Vitamin B2 metabolism: 9, 7
- Pyrimidine synthesis: 9, 16
- Propanoate metabolism: 8, 9
- Pentose phosphate pathway: 8, 9
- Fatty acid oxidation: 8, 7
- Alanine and aspartate metabolism: 8, 10
- Benzoate degradation: 7, 7
- Glutathione metabolism: 7, 8
- Heme synthesis: 7, 6
- Aminosugar metabolism: 6, 7
- Butanoate metabolism: 5, 6
- Glyoxylate and dicarboxylate metabolism: 5, 11
- Urea cycle: 5, 5
- Biotin metabolism: 5, 6
- Pyrimidine catabolism: 5, 4
- Lysine metabolism: 4, 3
- Beta-alanine metabolism: 4, 2
- Cholesterol metabolism: 4, 4
- Sulfur metabolism: 4, 8
- Unassigned: 4, 2
- Nucleotide salvage pathway: 3, 4
- Fructose and mannose metabolism: 3, 3
- Inositol phosphate metabolism: 3, 2
- Nitrogen metabolism: 3, 2
- Tyrosine metabolism: 3, 6
- Others: 3, 4
- ROS detoxification: 3, 5
- Purine catabolism: 2, 3
- Nucleotide sugar metabolism: 2, 1
- Galactose metabolism: 2, 3
- tRNA Charging: 2, 2
- Carbon fixation pathways in prokaryotes: 1, 4
- Pentose and glucuronate interconversions: 1, 1
- Tetrahydrobiopterin metabolism: 1, 2
- Miscellaneous: 1, 1
- Biosynthesis of siderophore group nonribosomal peptides: 1, 1
- Starch and sucrose metabolism: 1, 1
- Oxidative phosphorylation: 1, 1
- Selenoamino acid metabolism: 1, 1
- Drug metabolism: 1, 0
- Reactions with no subsystem: 1, 0